tRNA Charging in an organism or community that the file does not name
Subsystem of cleanWorkspace (franciscozorrilla/Chalmers-iGEM2018), a genome-scale metabolic model of an organism or community that the file does not name. It holds 18 reactions.

1. Alanyl-tRNA synthetase (ALATRS), EC 6.1.1.7
   L-Alanine + ATP -> L-Alanyl-tRNA(Ala) + AMP + Diphosphate  (system)

2. Arginyl-tRNA synthetase (ARGTRS), EC 6.1.1.19
   L-Arginine + ATP -> AMP + L-Arginyl-tRNA(Arg) + Diphosphate  (system)

3. Asparaginyl-tRNA synthetase (ASNTRS), EC 6.1.1.22
   L-Asparagine + ATP -> AMP + L-Asparaginyl-tRNA(Asn) + Diphosphate  (system)

4. Aspartyl-tRNA synthetase (ASPTRS), EC 6.1.1.12, 6.1.1.23
   L-Aspartate + ATP -> AMP + L-Aspartyl-tRNA(Asp) + Diphosphate  (system)

5. Cysteinyl-tRNA synthetase (CYSTRS), EC 6.1.1.15, 6.1.1.16
   ATP + L-Cysteine -> AMP + L-Cysteinyl-tRNA(Cys) + Diphosphate  (system)

6. Glutaminyl-tRNA synthetase (GLNTRS), EC 6.1.1.18
   ATP + L-Glutamine -> AMP + L-Glutaminyl-tRNA(Gln) + Diphosphate  (system)

7. Histidyl-tRNA synthetase (HISTRS), EC 6.1.1.21
   ATP + L-Histidine -> AMP + L-Histidyl-tRNA(His) + Diphosphate  (system)

8. Isoleucyl-tRNA synthetase (ILETRS), EC 6.1.1.5
   ATP + L-Isoleucine -> AMP + L-Isoleucyl-tRNA(Ile) + Diphosphate  (system)

9. Leucyl-tRNA synthetase (LEUTRS), EC 6.1.1.4
   ATP + L-Leucine -> AMP + L-Leucyl-tRNA(Leu) + Diphosphate  (system)

10. Lysyl-tRNA synthetase (LYSTRS), EC 6.1.1.6
   ATP + L-Lysine -> AMP + L-Lysine-tRNA (Lys) + Diphosphate  (system)

11. Methionyl-tRNA synthetase (METTRS), EC 6.1.1.10
   ATP + L-Methionine -> AMP + L-Methionyl-tRNA (Met) + Diphosphate  (system)

12. Methionyl-tRNA formyltransferase (FMETTRS), EC 2.1.2.9
   10-Formyltetrahydrofolate + L-Methionyl-tRNA (Met) -> N-Formylmethionyl-tRNA + 5,6,7,8-Tetrahydrofolate  (system)

13. Phenylalanyl-tRNA synthetase (PHETRS), EC 6.1.1.20
   ATP + L-Phenylalanine -> AMP + L-Phenylalanyl-tRNA(Phe) + Diphosphate  (system)

14. Prolyl-tRNA synthetase (PROTRS), EC 6.1.1.15
   ATP + L-Proline -> AMP + Diphosphate + L-Prolyl-tRNA(Pro)  (system)

15. Seryl-tRNA synthetase (SERTRS), EC 6.1.1.11
   ATP + L-Serine -> AMP + Diphosphate + L-Seryl-tRNA(Ser)  (system)

16. Seryl-tRNA synthetase (selenocystein) (SERTRS2), EC 6.1.1.11
   ATP + L-Serine -> AMP + Diphosphate + L-Seryl-tRNA(Sec)  (system)

17. Threonyl-tRNA synthetase (THRTRS), EC 6.1.1.3
   ATP + L-Threonine -> AMP + Diphosphate + L-Threonyl-tRNA(Thr)  (system)

18. Tryptophanyl-tRNA synthetase (TRPTRS), EC 6.1.1.2
   ATP + L-Tryptophan -> AMP + Diphosphate + L-Tryptophanyl-tRNA(Trp)  (system)